Transport, Inner Membrane in an organism or community that the file does not name (part 2 of 2)
Subsystem of 1174_or_mb1_mdr_rdr_dp_mb2_lib_bz_fix (JorgeAEP/JorgeEspejel_MasterThesis), a genome-scale metabolic model of an organism or community that the file does not name. It holds 239 reactions and 169 genes.
The model file names no subsystems; reactions are grouped by the subsystem or pathway that their identifiers have in BiGG, VMH, KEGG or MetaCyc, so a group may be only a fragment of its pathway.

127. Methanesulfonate transport via ABC system (periplasm) (MSO3abcpp)
   ATP [cytosol] + H2O [cytosol] + Methanesulfonate [periplasm] => ADP [cytosol] + H+ [cytosol] + Methanesulfonate [cytosol] + Phosphate [cytosol]
   Genes: CMLODL_00879 or CMLODL_00890 or CMLODL_05327 or (CMLODL_00330 and CMLODL_05327) or (CMLODL_02061 and CMLODL_05326) or (CMLODL_04895 and CMLODL_05379) or (CMLODL_02061 and CMLODL_02067 and CMLODL_05326) or (CMLODL_03713 and CMLODL_03867 and CMLODL_04879)
   MetaNetX MNXR101741

128. Passive diffusion (M_XYLtpp)
   M-Xylene [periplasm] <=> M-Xylene [cytosol]
   MetaNetX MNXR101794

129. Nickel transport out via antiport (periplasm) (NI2t4pp)
   H+ [periplasm] + Potassium [periplasm] + Nickel [cytosol] => H+ [cytosol] + Potassium [cytosol] + Nickel [periplasm]
   Genes: CMLODL_02771 or (CMLODL_02770 and CMLODL_02771)
   MetaNetX MNXR101957

130. Nitrate transport via ABC system (periplasm) (NO3abcpp), EC 3.6.3.26
   ATP [cytosol] + H2O [cytosol] + Nitrate [periplasm] => ADP [cytosol] + H+ [cytosol] + Nitrate [cytosol] + Phosphate [cytosol]
   Genes: CMLODL_03433 or (CMLODL_01075 and CMLODL_03713) or (CMLODL_00480 and CMLODL_03382 and CMLODL_03383) or (CMLODL_00480 and CMLODL_03383 and CMLODL_04895) or (CMLODL_03381 and CMLODL_03382 and CMLODL_03383) or (CMLODL_03381 and CMLODL_03383 and CMLODL_04895) or (CMLODL_00480 and CMLODL_03382 and CMLODL_03383 and CMLODL_04896) or (CMLODL_00480 and CMLODL_03383 and CMLODL_04895 and CMLODL_04896) or (CMLODL_03381 and CMLODL_03382 and CMLODL_03383 and CMLODL_04896) or (CMLODL_03381 and CMLODL_03383 and CMLODL_04895 and CMLODL_04896)
   Rhea 13181, 13182; MetaNetX MNXR101991

131. Oxaloacetate transport via proton symport 2 H  periplasm (OAAt2_2pp)
   2 H+ [periplasm] + Oxaloacetate [periplasm] => 2 H+ [cytosol] + Oxaloacetate [cytosol]
   Genes: CMLODL_01175
   MetaNetX MNXR102101

132. Ornithine transport via ABC system (periplasm) (ORNabcpp), EC 3.6.3.21
   ATP [cytosol] + H2O [cytosol] + Ornithine [periplasm] => ADP [cytosol] + H+ [cytosol] + Ornithine [cytosol] + Phosphate [cytosol]
   Genes: CMLODL_02645 or CMLODL_04571 or CMLODL_04890 or (CMLODL_02645 and CMLODL_02647 and CMLODL_02648 and CMLODL_02649)
   Rhea 29883, 29884; MetaNetX MNXR102222

133. Orotate transport via proton symport (2 H) (periplasm) (OROTt2_2pp)
   2 H+ [periplasm] + Orotate [periplasm] => 2 H+ [cytosol] + Orotate [cytosol]
   Genes: CMLODL_01175
   Rhea 29347, 29348; MetaNetX MNXR102229

134. Phosphatidate transport via ABC system (n-C12:0, periplasm) (PA120abcpp)
   ATP [cytosol] + H2O [cytosol] + 1,2-didodecanoyl-sn-glycerol 3-phosphate [cytosol] => ADP [cytosol] + H+ [cytosol] + 1,2-didodecanoyl-sn-glycerol 3-phosphate [periplasm] + Phosphate [cytosol]
   Genes: CMLODL_02802 or CMLODL_03680
   MetaNetX MNXR102304

135. Phosphatidate transport via ABC system (n-C14:0, periplasm) (PA140abcpp)
   ATP [cytosol] + H2O [cytosol] + 1,2-ditetradecanoyl-sn-glycerol 3-phosphate [cytosol] => ADP [cytosol] + H+ [cytosol] + 1,2-ditetradecanoyl-sn-glycerol 3-phosphate [periplasm] + Phosphate [cytosol]
   Genes: CMLODL_02802 or CMLODL_03680
   MetaNetX MNXR102305

136. Phosphatidate transport via ABC system (n-C14:1, periplasm) (PA141abcpp)
   ATP [cytosol] + H2O [cytosol] + 1,2-ditetradec-7-enoyl-sn-glycerol 3-phosphate [cytosol] => ADP [cytosol] + H+ [cytosol] + 1,2-ditetradec-7-enoyl-sn-glycerol 3-phosphate [periplasm] + Phosphate [cytosol]
   Genes: CMLODL_02802 or CMLODL_03680
   MetaNetX MNXR102306

137. Phosphatidate transport via ABC system (n-C16:0, periplasm) (PA160abcpp)
   ATP [cytosol] + H2O [cytosol] + 1,2-dihexadecanoyl-sn-glycerol 3-phosphate [cytosol] => ADP [cytosol] + H+ [cytosol] + 1,2-dihexadecanoyl-sn-glycerol 3-phosphate [periplasm] + Phosphate [cytosol]
   Genes: CMLODL_02802 or CMLODL_03680
   MetaNetX MNXR102307

138. Phosphatidate transport via ABC system (n-C16:1, periplasm) (PA161abcpp)
   ATP [cytosol] + H2O [cytosol] + 1,2-dihexadec-9-enoyl-sn-glycerol 3-phosphate [cytosol] => ADP [cytosol] + H+ [cytosol] + 1,2-dihexadec-9-enoyl-sn-glycerol 3-phosphate [periplasm] + Phosphate [cytosol]
   Genes: CMLODL_02802 or CMLODL_03680
   MetaNetX MNXR102308

139. Phosphatidate transport via ABC system (n-C18:0, periplasm) (PA180abcpp)
   ATP [cytosol] + H2O [cytosol] + 1,2-dioctadecanoyl-sn-glycerol 3-phosphate [cytosol] => ADP [cytosol] + H+ [cytosol] + 1,2-dioctadecanoyl-sn-glycerol 3-phosphate [periplasm] + Phosphate [cytosol]
   Genes: CMLODL_02802 or CMLODL_03680
   MetaNetX MNXR102309

140. Phosphatidate transport via ABC system (n-C18:1, periplasm) (PA181abcpp)
   ATP [cytosol] + H2O [cytosol] + 1,2-dioctadec-11-enoyl-sn-glycerol 3-phosphate [cytosol] => ADP [cytosol] + H+ [cytosol] + 1,2-dioctadec-11-enoyl-sn-glycerol 3-phosphate [periplasm] + Phosphate [cytosol]
   Genes: CMLODL_02802 or CMLODL_03680
   MetaNetX MNXR102310

141. Phenylacetic acid transport via sodium symport MSF (PACt3)
   Sodium [periplasm] + Phenylacetic acid [periplasm] <=> Sodium [cytosol] + Phenylacetic acid [cytosol]
   Genes: CMLODL_02135
   MetaNetX MNXR102322

142. Phosphatidylethanolamine transport via ABC system (n-C12:0, periplasm) (PE120abcpp)
   ATP [cytosol] + H2O [cytosol] + Phosphatidylethanolamine (didodecanoyl, n-C12:0) [cytosol] => ADP [cytosol] + H+ [cytosol] + Phosphatidylethanolamine (didodecanoyl, n-C12:0) [periplasm] + Phosphate [cytosol]
   Genes: CMLODL_02802 or CMLODL_03680
   MetaNetX MNXR102441

143. Phosphatidylethanolamine transport via ABC system (n-C14:0, periplasm) (PE140abcpp)
   ATP [cytosol] + H2O [cytosol] + Phosphatidylethanolamine (ditetradecanoyl, n-C14:0) [cytosol] => ADP [cytosol] + H+ [cytosol] + Phosphatidylethanolamine (ditetradecanoyl, n-C14:0) [periplasm] + Phosphate [cytosol]
   Genes: CMLODL_02802 or CMLODL_03680
   MetaNetX MNXR102442

144. Phosphatidylethanolamine transport via ABC system (n-C14:1, periplasm) (PE141abcpp)
   ATP [cytosol] + H2O [cytosol] + Phosphatidylethanolamine (ditetradec-7-enoyl, n-C14:1) [cytosol] => ADP [cytosol] + H+ [cytosol] + Phosphatidylethanolamine (ditetradec-7-enoyl, n-C14:1) [periplasm] + Phosphate [cytosol]
   Genes: CMLODL_02802 or CMLODL_03680
   MetaNetX MNXR102443

145. Phosphatidylethanolamine transport via ABC system (n-C16:0, periplasm) (PE160abcpp)
   ATP [cytosol] + H2O [cytosol] + Phosphatidylethanolamine (dihexadecanoyl, n-C16:0) [cytosol] => ADP [cytosol] + H+ [cytosol] + Phosphatidylethanolamine (dihexadecanoyl, n-C16:0) [periplasm] + Phosphate [cytosol]
   Genes: CMLODL_02802 or CMLODL_03680
   MetaNetX MNXR102444

146. Phosphatidylethanolamine transport via ABC system (n-C16:1, periplasm) (PE161abcpp)
   ATP [cytosol] + H2O [cytosol] + Phosphatidylethanolamine (dihexadec-9enoyl, n-C16:1) [cytosol] => ADP [cytosol] + H+ [cytosol] + Phosphatidylethanolamine (dihexadec-9enoyl, n-C16:1) [periplasm] + Phosphate [cytosol]
   Genes: CMLODL_02802 or CMLODL_03680
   MetaNetX MNXR102445

147. Phosphatidylethanolamine transport via ABC system (n-C18:0, periplasm) (PE180abcpp)
   ATP [cytosol] + H2O [cytosol] + Phosphatidylethanolamine (dioctadecanoyl, n-C18:0) [cytosol] => ADP [cytosol] + H+ [cytosol] + Phosphatidylethanolamine (dioctadecanoyl, n-C18:0) [periplasm] + Phosphate [cytosol]
   Genes: CMLODL_02802 or CMLODL_03680
   MetaNetX MNXR102450

148. Phosphatidylethanolamine transport via ABC system (n-C18:1, periplasm) (PE181abcpp)
   ATP [cytosol] + H2O [cytosol] + Phosphatidylethanolamine (dioctadec-11-enoyl, n-C18:1) [cytosol] => ADP [cytosol] + H+ [cytosol] + Phosphatidylethanolamine (dioctadec-11-enoyl, n-C18:1) [periplasm] + Phosphate [cytosol]
   Genes: CMLODL_02802 or CMLODL_03680
   MetaNetX MNXR102459

149. Phosphatidylglycerol transport via ABC system (n-C12:0, periplasm) (PG120abcpp)
   ATP [cytosol] + H2O [cytosol] + Phosphatidylglycerol (didodecanoyl, n-C12:0) [cytosol] => ADP [cytosol] + H+ [cytosol] + Phosphatidylglycerol (didodecanoyl, n-C12:0) [periplasm] + Phosphate [cytosol]
   Genes: CMLODL_02802 or CMLODL_03680
   MetaNetX MNXR102516

150. Phosphatidylglycerol transport via ABC system (n-C14:0, periplasm) (PG140abcpp)
   ATP [cytosol] + H2O [cytosol] + Phosphatidylglycerol (ditetradecanoyl, n-C14:0) [cytosol] => ADP [cytosol] + H+ [cytosol] + Phosphatidylglycerol (ditetradecanoyl, n-C14:0) [periplasm] + Phosphate [cytosol]
   Genes: CMLODL_02802 or CMLODL_03680
   MetaNetX MNXR102517

151. Phosphatidylglycerol transport via ABC system (n-C14:1, periplasm) (PG141abcpp)
   ATP [cytosol] + H2O [cytosol] + Phosphatidylglycerol (ditetradec-7-enoyl, n-C14:1) [cytosol] => ADP [cytosol] + H+ [cytosol] + Phosphatidylglycerol (ditetradec-7-enoyl, n-C14:1) [periplasm] + Phosphate [cytosol]
   Genes: CMLODL_02802 or CMLODL_03680
   MetaNetX MNXR102518

152. Phosphatidylglycerol transport via ABC system (n-C16:0, periplasm) (PG160abcpp)
   ATP [cytosol] + H2O [cytosol] + Phosphatidylglycerol (dihexadecanoyl, n-C16:0) [cytosol] => ADP [cytosol] + H+ [cytosol] + Phosphatidylglycerol (dihexadecanoyl, n-C16:0) [periplasm] + Phosphate [cytosol]
   Genes: CMLODL_02802 or CMLODL_03680
   MetaNetX MNXR102519

153. Phosphatidylglycerol transport via ABC system (n-C16:1, periplasm) (PG161abcpp)
   ATP [cytosol] + H2O [cytosol] + Phosphatidylglycerol (dihexadec-9-enoyl, n-C16:1) [cytosol] => ADP [cytosol] + H+ [cytosol] + Phosphatidylglycerol (dihexadec-9-enoyl, n-C16:1) [periplasm] + Phosphate [cytosol]
   Genes: CMLODL_02802 or CMLODL_03680
   MetaNetX MNXR102520

154. Phosphatidylglycerol transport via ABC system (n-C18:0, periplasm) (PG180abcpp)
   ATP [cytosol] + H2O [cytosol] + Phosphatidylglycerol (dioctadecanoyl, n-C18:0) [cytosol] => ADP [cytosol] + H+ [cytosol] + Phosphatidylglycerol (dioctadecanoyl, n-C18:0) [periplasm] + Phosphate [cytosol]
   Genes: CMLODL_02802 or CMLODL_03680
   MetaNetX MNXR102521

155. Phosphatidylglycerol transport via ABC system (n-C18:1, periplasm) (PG181abcpp)
   ATP [cytosol] + H2O [cytosol] + Phosphatidylglycerol (dioctadec-11-enoyl, n-C18:1) [cytosol] => ADP [cytosol] + H+ [cytosol] + Phosphatidylglycerol (dioctadec-11-enoyl, n-C18:1) [periplasm] + Phosphate [cytosol]
   Genes: CMLODL_02802 or CMLODL_03680
   MetaNetX MNXR102524

156. Phosphatidylglycerophosphate transport via ABC system (n-C12:0, periplasm) (PGP120abcpp)
   ATP [cytosol] + H2O [cytosol] + Phosphatidylglycerophosphate (didodecanoyl, n-C12:0) [cytosol] => ADP [cytosol] + H+ [cytosol] + Phosphatidylglycerophosphate (didodecanoyl, n-C12:0) [periplasm] + Phosphate [cytosol]
   Genes: CMLODL_02802 or CMLODL_03680
   MetaNetX MNXR102550

157. Phosphatidylglycerophosphate transport via ABC system (n-C14:0, periplasm) (PGP140abcpp)
   ATP [cytosol] + H2O [cytosol] + Phosphatidylglycerophosphate (ditetradecanoyl, n-C14:0) [cytosol] => ADP [cytosol] + H+ [cytosol] + Phosphatidylglycerophosphate (ditetradecanoyl, n-C14:0) [periplasm] + Phosphate [cytosol]
   Genes: CMLODL_02802 or CMLODL_03680
   MetaNetX MNXR102551

158. Phosphatidylglycerophosphate transport via ABC system (n-C14:1, periplasm) (PGP141abcpp)
   ATP [cytosol] + H2O [cytosol] + Phosphatidylglycerophosphate (ditetradec-7-enoyl, n-C14:1) [cytosol] => ADP [cytosol] + H+ [cytosol] + Phosphatidylglycerophosphate (ditetradec-7-enoyl, n-C14:1) [periplasm] + Phosphate [cytosol]
   Genes: CMLODL_02802 or CMLODL_03680
   MetaNetX MNXR102552

159. Phosphatidylglycerophosphate transport via ABC system (n-C16:0, periplasm) (PGP160abcpp)
   ATP [cytosol] + H2O [cytosol] + Phosphatidylglycerophosphate (dihexadecanoyl, n-C16:0) [cytosol] => ADP [cytosol] + H+ [cytosol] + Phosphatidylglycerophosphate (dihexadecanoyl, n-C16:0) [periplasm] + Phosphate [cytosol]
   Genes: CMLODL_02802 or CMLODL_03680
   MetaNetX MNXR102553

160. Phosphatidylglycerophosphate transport via ABC system (n-C16:1, periplasm) (PGP161abcpp)
   ATP [cytosol] + H2O [cytosol] + Phosphatidylglycerophosphate (dihexadec-9-enoyl, n-C16:1) [cytosol] => ADP [cytosol] + H+ [cytosol] + Phosphatidylglycerophosphate (dihexadec-9-enoyl, n-C16:1) [periplasm] + Phosphate [cytosol]
   Genes: CMLODL_02802 or CMLODL_03680
   MetaNetX MNXR102554

161. Phosphatidylglycerophosphate transport via ABC system (n-C18:0, periplasm) (PGP180abcpp)
   ATP [cytosol] + H2O [cytosol] + Phosphatidylglycerophosphate (dioctadecanoyl, n-C18:0) [cytosol] => ADP [cytosol] + H+ [cytosol] + Phosphatidylglycerophosphate (dioctadecanoyl, n-C18:0) [periplasm] + Phosphate [cytosol]
   Genes: CMLODL_02802 or CMLODL_03680
   MetaNetX MNXR102555

162. Phosphatidylglycerophosphate transport via ABC system (n-C18:1, periplasm) (PGP181abcpp)
   ATP [cytosol] + H2O [cytosol] + Phosphatidylglycerophosphate (dioctadec-11-enoyl, n-C18:1) [cytosol] => ADP [cytosol] + H+ [cytosol] + Phosphatidylglycerophosphate (dioctadec-11-enoyl, n-C18:1) [periplasm] + Phosphate [cytosol]
   Genes: CMLODL_02802 or CMLODL_03680
   MetaNetX MNXR102558

163. Phosphate transport in via three Na+ symporter (periplasm) (PIt7ipp)
   3 Sodium [periplasm] + Phosphate [periplasm] => 3 Sodium [cytosol] + Phosphate [cytosol]
   Genes: CMLODL_04014
   MetaNetX MNXR102874

164. Inorganic diphosphatase (one proton translocation) (periplasm) (PPA_1pp), EC 3.6.1.1
   H2O [cytosol] + Diphosphate [cytosol] => H+ [periplasm] + 2 Phosphate [cytosol]
   Genes: CMLODL_02505
   Rhea 24576, 24577; KEGG R00004; MetaNetX MNXR100808

165. H+/Propionate symporter (periplasm) (PPAt2pp)
   H+ [periplasm] + Propionate (n-C3:0) [periplasm] => H+ [cytosol] + Propionate (n-C3:0) [cytosol]
   Genes: CMLODL_02141
   MetaNetX MNXR103092

166. Na+/Propionate symporter (periplasm) (PPAt4pp)
   Sodium [periplasm] + Propionate (n-C3:0) [periplasm] => Sodium [cytosol] + Propionate (n-C3:0) [cytosol]
   Genes: CMLODL_02141
   MetaNetX MNXR103093

167. Propanol transport in via proton symport (periplasm) (PPOHt2pp)
   H+ [periplasm] + 1-Propanol [periplasm] => H+ [cytosol] + 1-Propanol [cytosol]
   MetaNetX MNXR103124

168. L-Prolinylglycine (Pro-Gly) transport via ABC system (periplasm) (PROGLYabcpp)
   ATP [cytosol] + H2O [cytosol] + L-Prolinylglycine [periplasm] => ADP [cytosol] + H+ [cytosol] + Phosphate [cytosol] + L-Prolinylglycine [cytosol]
   Genes: (CMLODL_00616 and CMLODL_00620 and CMLODL_00622 and CMLODL_00772) or (CMLODL_00617 and CMLODL_00620 and CMLODL_00621 and CMLODL_00622) or (CMLODL_00617 and CMLODL_00620 and CMLODL_00622 and CMLODL_00772) or (CMLODL_00616 and CMLODL_00617 and CMLODL_00620 and CMLODL_00622 and CMLODL_00772)
   MetaNetX MNXR103190

169. L-proline transport via ABC system (periplasm) (PROabcpp)
   ATP [cytosol] + H2O [cytosol] + L-Proline [periplasm] => ADP [cytosol] + H+ [cytosol] + Phosphate [cytosol] + L-Proline [cytosol]
   Genes: (CMLODL_02362 and CMLODL_02363 and CMLODL_02364) or (CMLODL_02962 and CMLODL_03246 and CMLODL_05073)
   Rhea 29815, 29816; MetaNetX MNXR103210

170. L-proline reversible transport via proton symport (periplasm) (PROt2rpp)
   H+ [periplasm] + L-Proline [periplasm] => H+ [cytosol] + L-Proline [cytosol]
   Genes: CMLODL_02142
   Rhea 28963, 28964; MetaNetX MNXR103211

171. Putrescine transport via ABC system (periplasm) (PTRCabcpp), EC 3.6.3.31
   ATP [cytosol] + H2O [cytosol] + Putrescine [periplasm] => ADP [cytosol] + H+ [cytosol] + Phosphate [cytosol] + Putrescine [cytosol]
   Genes: CMLODL_04270 or CMLODL_05112 or (CMLODL_04270 and CMLODL_04273) or (CMLODL_05342 and CMLODL_05343 and CMLODL_05344) or (CMLODL_05341 and CMLODL_05342 and CMLODL_05343 and CMLODL_05344)
   Rhea 29995, 29996; MetaNetX MNXR103338

172. Pyruvate reversible transport via proton symport (periplasm) (PYRt2rpp)
   H+ [periplasm] + Pyruvate [periplasm] => H+ [cytosol] + Pyruvate [cytosol]
   Genes: CMLODL_02141
   MetaNetX MNXR103385

173. Pyruvate transport via sodium symport (PYRt4pp)
   Sodium [periplasm] + Pyruvate [periplasm] => Sodium [cytosol] + Pyruvate [cytosol]
   Genes: CMLODL_02141
   MetaNetX MNXR103387

174. P methyltoluene passive diffusion (P_XYLtpp)
   P-methyltoluene [periplasm] => P-methyltoluene [cytosol]
   MetaNetX MNXR103388

175. Quinateproton symport transport (QUINtpp)
   H+ [periplasm] + Quinate [periplasm] => H+ [cytosol] + Quinate [cytosol]
   Genes: CMLODL_02142
   MetaNetX MNXR103399

176. R 3 Hydroxy acid transport diffusion C141   periplasm (RHA141tpp)
   3 hydroxy cis myristol 7 en [periplasm] <=> 3 hydroxy cis myristol 7 en [cytosol]

177. R 3 Hydroxy acid transport diffusion C50   periplasm (RHA50tpp)
   3 Hydroxypentanoic acid [periplasm] <=> 3 Hydroxypentanoic acid [cytosol]

178. R 3 Hydroxy acid transport diffusion C90   periplasm (RHA90tpp)
   3 hydroxynonanoic acid [periplasm] <=> 3 hydroxynonanoic acid [cytosol]

179. R 3 Hydroxyacetylthio acid transport diffusion C60   periplasm (RHAT60tpp)
   3 Hydroxy 6acetylthiohexanoic acid [periplasm] <=> 3 Hydroxy 6acetylthiohexanoic acid [cytosol]

180. D-ribose transport via ABC system (periplasm) (RIBabcpp), EC 3.6.3.17
   ATP [cytosol] + H2O [cytosol] + D-Ribose [periplasm] => ADP [cytosol] + H+ [cytosol] + Phosphate [cytosol] + D-Ribose [cytosol]
   Genes: CMLODL_01227 or (CMLODL_00358 and CMLODL_01210) or (CMLODL_01227 and CMLODL_01482) or (CMLODL_01210 and CMLODL_01211 and CMLODL_01212) or (CMLODL_01211 and CMLODL_01212 and CMLODL_01995)
   Rhea 29903, 29904; MetaNetX MNXR104034

181. Salmochelin S4 transport via ABC system periplasm (SALCHS4abcpp)
   ATP [cytosol] + H2O [cytosol] + Salmochelin-S4 [cytosol] => ADP [cytosol] + H+ [cytosol] + Phosphate [cytosol] + Salmochelin-S4 [periplasm]
   MetaNetX MNXR104260

182. L-serine export via facilitated transport (SERtpp)
   L-Serine [cytosol] => L-Serine [periplasm]
   Genes: CMLODL_05387

183. Shikimate transport in via proton symport (periplasm) (SKMt2pp)
   H+ [periplasm] + Shikimate [periplasm] => H+ [cytosol] + Shikimate [cytosol]
   Genes: CMLODL_02142 or CMLODL_02165
   Rhea 28971, 28972; MetaNetX MNXR104393

184. Sulfite transport via ABC system (periplasm) (SO3abcpp)
   ATP [cytosol] + H2O [cytosol] + Sulfite [periplasm] => ADP [cytosol] + H+ [cytosol] + Phosphate [cytosol] + Sulfite [cytosol]
   Genes: (CMLODL_02032 and CMLODL_02033) or (CMLODL_02032 and CMLODL_02033 and CMLODL_02035) or (CMLODL_02032 and CMLODL_02033 and CMLODL_02034 and CMLODL_02069)
   MetaNetX MNXR104458

185. Spermidine transport via ABC system (periplasm) (SPMDabcpp), EC 3.6.3.31
   ATP [cytosol] + H2O [cytosol] + Spermidine [periplasm] => ADP [cytosol] + H+ [cytosol] + Phosphate [cytosol] + Spermidine [cytosol]
   Genes: CMLODL_04270 or CMLODL_05112 or (CMLODL_04270 and CMLODL_04273)
   Rhea 29999, 30000; MetaNetX MNXR104494

186. Sucrose transport via PEP:Pyr  (periplasm) (SUCptspp)
   Phosphoenolpyruvate [cytosol] + Sucrose [periplasm] => Pyruvate [cytosol] + Sucrose 6-phosphate [cytosol]
   Genes: CMLODL_00121
   MetaNetX MNXR104643

187. Sulfoacetate transport via ABC system (periplasm) (SULFACabcpp)
   ATP [cytosol] + H2O [cytosol] + Sulfoacetate [periplasm] => ADP [cytosol] + H+ [cytosol] + Phosphate [cytosol] + Sulfoacetate [cytosol]
   Genes: CMLODL_00879 or CMLODL_00890 or CMLODL_05327 or (CMLODL_00330 and CMLODL_05327) or (CMLODL_02061 and CMLODL_05326) or (CMLODL_04895 and CMLODL_05379) or (CMLODL_02061 and CMLODL_02067 and CMLODL_05326) or (CMLODL_03713 and CMLODL_03867 and CMLODL_04879)
   MetaNetX MNXR104645

188. Taurine transport via ABC system (periplasm) (TAURabcpp), EC 3.6.3.36
   ATP [cytosol] + H2O [cytosol] + Taurine [periplasm] => ADP [cytosol] + H+ [cytosol] + Phosphate [cytosol] + Taurine [cytosol]
   Genes: CMLODL_00879 or (CMLODL_00330 and CMLODL_05461) or (CMLODL_01094 and CMLODL_05461) or (CMLODL_01771 and CMLODL_05461) or (CMLODL_04895 and CMLODL_05379) or (CMLODL_02061 and CMLODL_02067 and CMLODL_05326) or (CMLODL_03713 and CMLODL_03867 and CMLODL_04879)
   Rhea 14613, 14614; MetaNetX MNXR104732

189. Thiocyanate transport via diffusion  periplasm to periplasm (TCYNTtpp)
   Thiocyanate [periplasm] <=> Thiocyanate [cytosol]
   Genes: none (spontaneous)

190. Trinitrotoluene transport via diffusion  periplasm to cytosol  irreversible (TNTtpp)
   2 4 6 Trinitrotoluene [periplasm] => 2 4 6 Trinitrotoluene [cytosol]

191. Toluene transport via diffusion (TOLtpp)
   Toluene [periplasm] => Toluene [cytosol]
   MetaNetX MNXR104917

192. Trehalose transport via PEP:Pyr PTS (periplasm) (TREptspp), EC 2.7.1.69
   Phosphoenolpyruvate [cytosol] + Trehalose [periplasm] => Pyruvate [cytosol] + Alpha,alpha'-Trehalose 6-phosphate [cytosol]
   Genes: CMLODL_00121
   MetaNetX MNXR104931

193. Tetracycline transport (TTRCYCt2pp)
   H+ [periplasm] + Tetracycline [periplasm] => H+ [cytosol] + Tetracycline [cytosol]

194. Uric acid transporter (URATEtpp)
   H+ [periplasm] + Urate [periplasm] => H+ [cytosol] + Urate [cytosol]
   Genes: CMLODL_03870

195. Uracil transport in via proton symport (periplasm) (URAt2pp)
   H+ [periplasm] + Uracil [periplasm] => H+ [cytosol] + Uracil [cytosol]
   Genes: CMLODL_05369
   Rhea 29239, 29240; MetaNetX MNXR105148

196. Urea transport via facilitate diffusion (periplasm) (UREAtpp)
   Urea [periplasm] <=> Urea [cytosol]
   Rhea 32799, 32800; MetaNetX MNXR105156

197. Xanthine transport in via proton symport (periplasm) (XANt2pp)
   H+ [periplasm] + Xanthine [periplasm] => H+ [cytosol] + Xanthine [cytosol]
   Genes: CMLODL_03870
   Rhea 29663, 29664; MetaNetX MNXR105227

198. Xanthine reversible transport (periplasm) (XANtpp)
   Xanthine [periplasm] <=> Xanthine [cytosol]
   MetaNetX MNXR105226

199. D-xylose transport via ABC system (periplasm) (XYLabcpp)
   ATP [cytosol] + H2O [cytosol] + D-Xylose [periplasm] => ADP [cytosol] + H+ [cytosol] + Phosphate [cytosol] + D-Xylose [cytosol]
   Genes: CMLODL_01212
   Rhea 29899, 29900; MetaNetX MNXR105268

200. Zinc transport out via antiport (periplasm) (ZN2t4pp)
   H+ [periplasm] + Potassium [periplasm] + Zinc [cytosol] => H+ [cytosol] + Potassium [cytosol] + Zinc [periplasm]
   Genes: CMLODL_02771 or (CMLODL_02770 and CMLODL_02771)
   MetaNetX MNXR105279

201. 4-hydroxybenzoate transport out via antiporter (4HBZt3pp)
   4-Hydroxybenzoate [cytosol] + H+ [periplasm] => 4-Hydroxybenzoate [periplasm] + H+ [cytosol]
   Genes: CMLODL_03268

202. UHBZ1t LPAREN pp RPAREN (UHBZ1t_pp)
   4-Hydroxybenzoate [periplasm] + H+ [periplasm] => 4-Hydroxybenzoate [cytosol] + H+ [cytosol]
   Genes: CMLODL_05269
   MetaNetX MNXR105109

203. L-arabinose transport via ABC system (periplasm) (ARBabcpp), EC 3.6.3.17
   L-Arabinose [periplasm] + ATP [cytosol] + H2O [cytosol] => ADP [cytosol] + L-Arabinose [cytosol] + H+ [cytosol] + Phosphate [cytosol]
   Genes: CMLODL_01227
   MetaNetX MNXR95935

204. L-arabinose transport via proton antiport (periplasm) (ARBt3ipp)
   L-Arabinose [cytosol] + H+ [periplasm] => L-Arabinose [periplasm] + H+ [cytosol]
   Genes: CMLODL_00446 or CMLODL_01394 or CMLODL_02565
   MetaNetX MNXR95937

205. D-carnitine transport via ABC system (periplasm) (CRNDabcpp)
   ATP [cytosol] + D-Carnitine [periplasm] + H2O [cytosol] => ADP [cytosol] + D-Carnitine [cytosol] + H+ [cytosol] + Phosphate [cytosol]
   Genes: CMLODL_02362 and CMLODL_02363 and CMLODL_02364
   MetaNetX MNXR96902

206. L-carnitine/D-carnitine antiporter (periplasm) (CRNt8pp)
   D-Carnitine [cytosol] + L-Carnitine [periplasm] => D-Carnitine [periplasm] + L-Carnitine [cytosol]
   MetaNetX MNXR96909

207. D-carnitine outward transport (H+ antiport) (CRNDt2rpp)
   D-Carnitine [periplasm] + H+ [periplasm] => D-Carnitine [cytosol] + H+ [cytosol]
   Genes: CMLODL_02142
   MetaNetX MNXR96903

208. Chromate transport via ABC system (periplasm) (CRO4abcpp)
   ATP [cytosol] + Chromate [periplasm] + H2O [cytosol] => ADP [cytosol] + Chromate [cytosol] + H+ [cytosol] + Phosphate [cytosol]
   Genes: (CMLODL_02032 and CMLODL_02033) or (CMLODL_02032 and CMLODL_02033 and CMLODL_02035) or (CMLODL_02032 and CMLODL_02033 and CMLODL_02034 and CMLODL_02069)
   MetaNetX MNXR96912

209. Chromate transport out via proton antiport (cytoplasm to periplasm) (CRO4t3pp)
   Chromate [cytosol] + H+ [periplasm] => Chromate [periplasm] + H+ [cytosol]
   Genes: CMLODL_03146 or (CMLODL_01677 and CMLODL_02088)
   MetaNetX MNXR96913

210. L-cysteine uptake via ABC system (periplasm) (CYSabcpp), EC 3.6.3.21
   ATP [cytosol] + L-Cysteine [periplasm] + H2O [cytosol] => ADP [cytosol] + L-Cysteine [cytosol] + H+ [cytosol] + Phosphate [cytosol]
   Genes: (CMLODL_01478 and CMLODL_01480 and CMLODL_04890) or (CMLODL_01480 and CMLODL_04571 and CMLODL_04887)
   Rhea 29783, 29784; MetaNetX MNXR97025

211. L-cysteine export via facilitated transport (CYStpp)
   L-Cysteine [cytosol] => L-Cysteine [periplasm]
   Genes: CMLODL_00355 or CMLODL_01426 or CMLODL_03181 or CMLODL_04185 or CMLODL_05387
   Rhea 29655, 29656; MetaNetX MNXR97029

212. D-arabinose transport via ABC system (periplasm) (DARBabcpp)
   D Arabinose [periplasm] + ATP [cytosol] + H2O [cytosol] => ADP [cytosol] + D Arabinose [cytosol] + H+ [cytosol] + Phosphate [cytosol]
   Genes: CMLODL_01227
   MetaNetX MNXR95934

213. D-arabinose transport via proton antiport (periplasm) (DARBt3ipp)
   D Arabinose [cytosol] + H+ [periplasm] => D Arabinose [periplasm] + H+ [cytosol]
   Genes: CMLODL_01394
   MetaNetX MNXR97149

214. Iron (II) transport via ABC system (GTP) (periplasm) (FE2Gabcpp)
   Fe2+ [periplasm] + GTP [cytosol] + H2O [cytosol] => Fe2+ [cytosol] + GDP [cytosol] + H+ [cytosol] + Phosphate [cytosol]
   Genes: CMLODL_02971 or CMLODL_03829
   MetaNetX MNXR99502

215. Iron(II) transport out via antiport (periplasm) (FE2t4pp)
   Fe2+ [cytosol] + H+ [periplasm] + Potassium [periplasm] => Fe2+ [periplasm] + H+ [cytosol] + Potassium [cytosol]
   Genes: CMLODL_02771 or (CMLODL_02770 and CMLODL_02771)
   MetaNetX MNXR99507

216. Glycine betaine transport via ABC system (periplasm) (GLYBabcpp)
   ATP [cytosol] + Glycine betaine [periplasm] + H2O [cytosol] => ADP [cytosol] + Glycine betaine [cytosol] + H+ [cytosol] + Phosphate [cytosol]
   Genes: CMLODL_02362 and CMLODL_02363 and CMLODL_02364
   Rhea 32783, 32784; MetaNetX MNXR100314

217. Glycine betaine transport via proton antiport (periplasm) (GLYBt3pp)
   Glycine betaine [cytosol] + H+ [periplasm] => Glycine betaine [periplasm] + H+ [cytosol]
   Genes: CMLODL_02681

218. Glycine betaine transport via proton symport (periplasm) (GLYBt2pp)
   Glycine betaine [periplasm] + H+ [periplasm] => Glycine betaine [cytosol] + H+ [cytosol]
   Genes: CMLODL_02142
   MetaNetX MNXR100315

219. Glutathione export via ABC system (cytoplasm to periplasm) (GTHRDabc2pp)
   ATP [cytosol] + Reduced glutathione [cytosol] + H2O [cytosol] => ADP [cytosol] + Reduced glutathione [periplasm] + H+ [cytosol] + Phosphate [cytosol]
   Rhea 29787, 29788; MetaNetX MNXR100447

220. Reduced glutathione via ABC system (periplasm) (GTHRDabcpp)
   ATP [cytosol] + Reduced glutathione [periplasm] + H2O [cytosol] => ADP [cytosol] + Reduced glutathione [cytosol] + H+ [cytosol] + Phosphate [cytosol]
   Genes: CMLODL_00773 and CMLODL_00774 and CMLODL_00775
   Rhea 29787, 29788; MetaNetX MNXR100448

221. L-homoserineserine efflux via proton symport (HOMt2pp)
   H+ [periplasm] + L-Homoserine [cytosol] => H+ [cytosol] + L-Homoserine [periplasm]
   Genes: CMLODL_02429 or CMLODL_04691 or CMLODL_04883
   Rhea 29003, 29004; MetaNetX MNXR100676

222. L homoserine via proton symport (HOMtpp)
   H+ [periplasm] + L-Homoserine [periplasm] => H+ [cytosol] + L-Homoserine [cytosol]

223. L-leucine transport via ABC system (periplasm) (LEUabcpp)
   ATP [cytosol] + H2O [cytosol] + L-Leucine [periplasm] => ADP [cytosol] + H+ [cytosol] + L-Leucine [cytosol] + Phosphate [cytosol]
   Genes: (CMLODL_02962 and CMLODL_03246 and CMLODL_05073) or (CMLODL_02551 and CMLODL_03487 and CMLODL_03990 and CMLODL_03991) or (CMLODL_03487 and CMLODL_03990 and CMLODL_03991 and CMLODL_03992) or (CMLODL_03487 and CMLODL_03990 and CMLODL_03991 and CMLODL_04321) or (CMLODL_00385 and CMLODL_02551 and CMLODL_03487 and CMLODL_03991 and CMLODL_03992) or (CMLODL_01843 and CMLODL_03990 and CMLODL_04315 and CMLODL_04317 and CMLODL_04319) or (CMLODL_02551 and CMLODL_03487 and CMLODL_03990 and CMLODL_03991 and CMLODL_03992) or (CMLODL_02551 and CMLODL_03989 and CMLODL_03990 and CMLODL_03991 and CMLODL_03992) or (CMLODL_03487 and CMLODL_03990 and CMLODL_03991 and CMLODL_03992 and CMLODL_04321)
   Rhea 29807, 29808; MetaNetX MNXR101054

224. L-leucine transport out via proton antiport (periplasm) (LEUt3pp)
   H+ [periplasm] + L-Leucine [cytosol] => H+ [cytosol] + L-Leucine [periplasm]
   Genes: CMLODL_05356

225. L-lysine transport via ABC system (periplasm) (LYSabcpp), EC 3.6.3.21
   ATP [cytosol] + H2O [cytosol] + L-Lysine [periplasm] => ADP [cytosol] + H+ [cytosol] + L-Lysine [cytosol] + Phosphate [cytosol]
   Genes: CMLODL_02645 or CMLODL_04571 or CMLODL_04890 or (CMLODL_01481 and CMLODL_04890) or (CMLODL_02645 and CMLODL_02647 and CMLODL_02648 and CMLODL_02649)
   Rhea 29887, 29888; MetaNetX MNXR101265

226. L-lysine transport out via proton antiport (cytoplasm to periplasm) (LYSt3pp)
   H+ [periplasm] + L-Lysine [cytosol] => H+ [cytosol] + L-Lysine [periplasm]
   Genes: CMLODL_00290
   MetaNetX MNXR101267

227. Melibiose transport in via symport (periplasm) (MELIBt2pp)
   H+ [periplasm] + Melibiose [periplasm] => H+ [cytosol] + Melibiose [cytosol]
   MetaNetX MNXR138587

228. Melibiose transport in via antiport (periplasm) (MELIBt3ipp)
   H+ [periplasm] + Melibiose [cytosol] => H+ [cytosol] + Melibiose [periplasm]
   Genes: CMLODL_00446 or CMLODL_01394 or CMLODL_02565
   MetaNetX MNXR138588

229. L-methionine transport via ABC system (periplasm) (METabcpp)
   ATP [cytosol] + H2O [cytosol] + L-Methionine [periplasm] => ADP [cytosol] + H+ [cytosol] + L-Methionine [cytosol] + Phosphate [cytosol]
   Genes: CMLODL_02059 or (CMLODL_02057 and CMLODL_02059) or (CMLODL_02058 and CMLODL_03153)
   Rhea 29779, 29780; MetaNetX MNXR101489

230. L-methionine tranport out via proton antiport (periplasm) (METt3pp)
   H+ [periplasm] + L-Methionine [cytosol] => H+ [cytosol] + L-Methionine [periplasm]
   Genes: CMLODL_05356

231. Protoheme transport via ABC system  periplasm to cytosol (PHEME2abcpp)
   ATP [cytosol] + H2O [cytosol] + Protoheme [periplasm] => ADP [cytosol] + H+ [cytosol] + Protoheme [cytosol] + Phosphate [cytosol]
   Genes: CMLODL_04840 and CMLODL_05251 and CMLODL_05252 and CMLODL_05253

232. Protoheme transport via ABC system (periplasm) (PHEMEabcpp), EC 3.6.3.41
   ATP [cytosol] + H2O [cytosol] + Protoheme [cytosol] => ADP [cytosol] + H+ [cytosol] + Protoheme [periplasm] + Phosphate [cytosol]
   Genes: (CMLODL_00156 and CMLODL_00157) or (CMLODL_00156 and CMLODL_00158) or (CMLODL_00154 and CMLODL_00158 and CMLODL_00641) or (CMLODL_00156 and CMLODL_00157 and CMLODL_00158) or (CMLODL_00156 and CMLODL_00157 and CMLODL_02928)
   Rhea 19261, 19262; MetaNetX MNXR102624

233. Succinate transport via proton symport (2 H) (periplasm) (SUCCt2_2pp)
   2 H+ [periplasm] + Succinate [periplasm] => 2 H+ [cytosol] + Succinate [cytosol]
   Genes: CMLODL_01175
   Rhea 29303, 29304; MetaNetX MNXR104620

234. Succinate:D-tartrate antiporter (periplasm) (SUCTARTtpp)
   Succinate [cytosol] + D-tartrate [periplasm] <=> Succinate [periplasm] + D-tartrate [cytosol]
   Rhea 34763, 34764; MetaNetX MNXR104642

235. L-threonine transport via ABC system (periplasm) (THRabcpp)
   ATP [cytosol] + H2O [cytosol] + L-Threonine [periplasm] => ADP [cytosol] + H+ [cytosol] + Phosphate [cytosol] + L-Threonine [cytosol]
   Genes: (CMLODL_03487 and CMLODL_03990 and CMLODL_03991 and CMLODL_03992) or (CMLODL_03487 and CMLODL_03990 and CMLODL_03991 and CMLODL_04321) or (CMLODL_02551 and CMLODL_03989 and CMLODL_03990 and CMLODL_03991 and CMLODL_03992) or (CMLODL_03487 and CMLODL_03990 and CMLODL_03991 and CMLODL_03992 and CMLODL_04321)
   MetaNetX MNXR104849

236. L-threonine efflux transport via proton antiport (periplasm) (THRt2pp)
   H+ [periplasm] + L-Threonine [cytosol] => H+ [cytosol] + L-Threonine [periplasm]
   Genes: CMLODL_02429 or CMLODL_04883
   Rhea 28995, 28996; MetaNetX MNXR104851

237. L-valine transport via ABC system (periplasm) (VALabcpp)
   ATP [cytosol] + H2O [cytosol] + L-Valine [periplasm] => ADP [cytosol] + H+ [cytosol] + Phosphate [cytosol] + L-Valine [cytosol]
   Genes: (CMLODL_03487 and CMLODL_03990 and CMLODL_03991 and CMLODL_03992) or (CMLODL_03487 and CMLODL_03990 and CMLODL_03991 and CMLODL_04321) or (CMLODL_00385 and CMLODL_02551 and CMLODL_03487 and CMLODL_03991 and CMLODL_03992) or (CMLODL_01843 and CMLODL_03990 and CMLODL_04315 and CMLODL_04317 and CMLODL_04319) or (CMLODL_02551 and CMLODL_03989 and CMLODL_03990 and CMLODL_03991 and CMLODL_03992) or (CMLODL_03487 and CMLODL_03990 and CMLODL_03991 and CMLODL_03992 and CMLODL_04321)
   Rhea 29803, 29804; MetaNetX MNXR105187

238. L-valine transport out via proton antiport (periplasm) (VALt3pp)
   H+ [periplasm] + L-Valine [cytosol] => H+ [cytosol] + L-Valine [periplasm]
   Genes: CMLODL_05127

239. L-valine reversible transport via proton symport (periplasm) (VALt2rpp)
   H+ [periplasm] + L-Valine [periplasm] => H+ [cytosol] + L-Valine [cytosol]
   Genes: CMLODL_05127
   MetaNetX MNXR105188